# 2-Oxocarboxylic acid metabolism - Candidatus Kinetoplastidibacterium blastocrithidiae (ex Strigomonas culicis)
KEGG pathway kbl01210
Organism: Candidatus Kinetoplastidibacterium blastocrithidiae (ex Strigomonas culicis) (Prokaryotes > Bacteria > Betaproteobacteria > Kinetoplastidibacterium)
Projected from a reference pathway through KEGG orthologs, so not all of it need apply to this organism.
Class: Pathway map

2-Oxocarboxylic acids, also called 2-oxo acids and alpha-keto acids, are the most elementary set of metabolites that includes pyruvate (2-oxopropanoate), 2-oxobutanoate, oxaloacetate (2-oxosuccinate) and 2-oxoglutarate. This diagram illustrates the architecture of chain extension and modification reaction modules for 2-oxocarboxylic acids. The chain extension module RM001 is a tricarboxylic pathway where acetyl-CoA derived carbon is used to extend the chain length by one. The chain modification modules RM002 (including RM032) and RM033, together with a reductive amination step (RC00006 or RC00036), generate basic and branched-chain amino acids, respectively. The modification module RM030 is used in the biosynthesis of glucosinolates, a class of plant secondary metabolites, for conversion to oxime followed by addition of thio-glucose moiety. Furthermore, the chain extension from 2-oxoadipate to 2-oxosuberate is followed by coenzyme B biosynthesis in methonogenic archaea.

## Ornithine biosynthesis, glutamate => ornithine (module M00028, complete in this genome)
(1) L-Glutamate => N-Acetyl-L-glutamate. Acetyl-CoA + L-Glutamate <=> CoA + N-Acetyl-L-glutamate (R00259, EC 2.3.1.1). Catalysed by glutamate N-acetyltransferase / amino-acid N-acetyltransferase: argJ (CKBE_00234); amino-acid N-acetyltransferase: argA (CKBE_00697).
(2) N-Acetyl-L-glutamate => N-Acetyl-L-glutamate 5-phosphate. ATP + N-Acetyl-L-glutamate <=> ADP + N-Acetyl-L-glutamate 5-phosphate (R02649, EC 2.7.2.8). Catalysed by acetylglutamate kinase: CKBE_00076.
(3) N-Acetyl-L-glutamate 5-phosphate => N-Acetyl-L-glutamate 5-semialdehyde. N-Acetyl-L-glutamate 5-semialdehyde + Orthophosphate + NADP+ <=> N-Acetyl-L-glutamate 5-phosphate + NADPH + H+ (R03443, EC 1.2.1.38). Catalysed by N-acetyl-gamma-glutamyl-phosphate reductase: CKBE_00024.
(4) N-Acetyl-L-glutamate 5-semialdehyde => N-Acetylornithine. N-Acetylornithine + 2-Oxoglutarate <=> N-Acetyl-L-glutamate 5-semialdehyde + L-Glutamate (R02283, EC 2.6.1.11). Catalysed by acetylornithine/N-succinyldiaminopimelate aminotransferase: CKBE_00172.
(5) N-Acetylornithine => L-Ornithine. N-Acetylornithine + L-Glutamate <=> L-Ornithine + N-Acetyl-L-glutamate (R02282, EC 2.3.1.35). Catalysed by glutamate N-acetyltransferase / amino-acid N-acetyltransferase: argJ.

## Leucine biosynthesis, 2-oxoisovalerate => 2-oxoisocaproate (module M00432, complete in this genome)
(1) 3-Methyl-2-oxobutanoic acid + Acetyl-CoA => alpha-Isopropylmalate. alpha-Isopropylmalate + CoA <=> Acetyl-CoA + 3-Methyl-2-oxobutanoic acid + H2O (R01213, EC 2.3.3.13). Catalysed by 2-isopropylmalate synthase: leuA (CKBE_00175).
(2) alpha-Isopropylmalate => (2R,3S)-3-Isopropylmalate. alpha-Isopropylmalate <=> 2-Isopropylmaleate + H2O (R03968, EC 4.2.1.33). Catalysed by 3-isopropylmalate/(R)-2-methylmalate dehydratase large subunit: CKBE_00345; 3-isopropylmalate/(R)-2-methylmalate dehydratase small subunit: leuD (CKBE_00346). Then: (2R,3S)-3-Isopropylmalate <=> 2-Isopropylmaleate + H2O (R04001, EC 4.2.1.33). Catalysed by 3-isopropylmalate/(R)-2-methylmalate dehydratase large subunit: CKBE_00345; 3-isopropylmalate/(R)-2-methylmalate dehydratase small subunit: leuD.
(3) (2R,3S)-3-Isopropylmalate => 4-Methyl-2-oxopentanoate. (2R,3S)-3-Isopropylmalate + NAD+ <=> (2S)-2-Isopropyl-3-oxosuccinate + NADH + H+ (R04426, EC 1.1.1.85). Catalysed by 3-isopropylmalate dehydrogenase: leuB (CKBE_00347). Then: 4-Methyl-2-oxopentanoate + CO2 <=> (2S)-2-Isopropyl-3-oxosuccinate (R01652). Non-enzymatic.

## Valine/isoleucine biosynthesis, pyruvate => valine / 2-oxobutanoate => isoleucine (module M00019, partly present)
(1) Pyruvate => (S)-2-Acetolactate. (S)-2-Acetolactate + CO2 <=> 2 Pyruvate (R00226, EC 2.2.1.6). Catalysed by acetolactate synthase I/II/III large subunit: ilvI (CKBE_00627); acetolactate synthase I/III small subunit: ilvH (CKBE_00626).
(2) (S)-2-Acetolactate <=> 3-Hydroxy-3-methyl-2-oxobutanoic acid (R05071, EC 1.1.1.86). Catalysed by ketol-acid reductoisomerase: ilvC (CKBE_00625).
(3) 3-Hydroxy-3-methyl-2-oxobutanoic acid => (R)-2,3-Dihydroxy-3-methylbutanoate. (R)-2,3-Dihydroxy-3-methylbutanoate + NADP+ <=> 3-Hydroxy-3-methyl-2-oxobutanoic acid + NADPH + H+ (R04440, EC 1.1.1.86). Catalysed by ketol-acid reductoisomerase: ilvC.
Alternative to steps 2-3: (S)-2-Acetolactate => (R)-2,3-Dihydroxy-3-methylbutanoate. (R)-2,3-Dihydroxy-3-methylbutanoate + NADP+ <=> (S)-2-Acetolactate + NADPH + H+ (R04439, EC 1.1.1.86). Catalysed by ketol-acid reductoisomerase: ilvC.
(4) (R)-2,3-Dihydroxy-3-methylbutanoate => 3-Methyl-2-oxobutanoic acid. (R)-2,3-Dihydroxy-3-methylbutanoate <=> 3-Methyl-2-oxobutanoic acid + H2O (R04441, EC 4.2.1.9). Catalysed by dihydroxy-acid dehydratase: ilvD (CKBE_00243).
(5) 3-Methyl-2-oxobutanoic acid <=> L-Valine. Reaction R01214. No gene is listed for this step.
(6) New starting compound: 2-Oxobutanoate => (S)-2-Aceto-2-hydroxybutanoate. Pyruvate + 2-Oxobutanoate <=> (S)-2-Aceto-2-hydroxybutanoate + CO2 (R08648, EC 2.2.1.6). Catalysed by acetolactate synthase I/II/III large subunit: ilvI; acetolactate synthase I/III small subunit: ilvH.
(7) (S)-2-Aceto-2-hydroxybutanoate <=> (R)-3-Hydroxy-3-methyl-2-oxopentanoate (R05069, EC 1.1.1.86). Catalysed by ketol-acid reductoisomerase: ilvC.
(8) (R)-3-Hydroxy-3-methyl-2-oxopentanoate => (R)-2,3-Dihydroxy-3-methylpentanoate. (R)-2,3-Dihydroxy-3-methylpentanoate + NADP+ <=> (R)-3-Hydroxy-3-methyl-2-oxopentanoate + NADPH + H+ (R05068, EC 1.1.1.86). Catalysed by ketol-acid reductoisomerase: ilvC.
(9) (R)-2,3-Dihydroxy-3-methylpentanoate => (S)-3-Methyl-2-oxopentanoic acid. (R)-2,3-Dihydroxy-3-methylpentanoate <=> (S)-3-Methyl-2-oxopentanoic acid + H2O (R05070, EC 4.2.1.9). Catalysed by dihydroxy-acid dehydratase: ilvD.
(10) (S)-3-Methyl-2-oxopentanoic acid <=> L-Isoleucine. Reaction R02199. No gene is listed for this step.

## Isoleucine biosynthesis, pyruvate => 2-oxobutanoate (module M00535, partly present)
(1) Pyruvate => (R)-2-Methylmalate. Reaction R07399. No gene is listed for this step.
(2) (R)-2-Methylmalate => 2-Methylmaleate. (R)-2-Methylmalate <=> 2-Methylmaleate + H2O (R03896, EC 4.2.1.35). Catalysed by 3-isopropylmalate/(R)-2-methylmalate dehydratase large subunit: CKBE_00345; 3-isopropylmalate/(R)-2-methylmalate dehydratase small subunit: leuD.
(3) 2-Methylmaleate => D-erythro-3-Methylmalate. 2-Methylmaleate + H2O <=> D-erythro-3-Methylmalate (R03898, EC 4.2.1.35). Catalysed by 3-isopropylmalate/(R)-2-methylmalate dehydratase large subunit: CKBE_00345; 3-isopropylmalate/(R)-2-methylmalate dehydratase small subunit: leuD.
(4) D-erythro-3-Methylmalate => 2-Oxobutanoate. 2-Oxobutanoate + CO2 + NADH + H+ <=> D-erythro-3-Methylmalate + NAD+ (R00994, EC 1.1.1.85). Catalysed by 3-isopropylmalate dehydrogenase: leuB.

## Further reactions
L-Aspartate => 4-Phospho-L-aspartate. ATP + L-Aspartate <=> ADP + 4-Phospho-L-aspartate (R00480, EC 2.7.2.4). Catalysed by aspartate kinase: CKBE_00324.
4-Phospho-L-aspartate => L-Aspartate 4-semialdehyde. L-Aspartate 4-semialdehyde + Orthophosphate + NADP+ <=> 4-Phospho-L-aspartate + NADPH + H+ (R02291, EC 1.2.1.11). Catalysed by aspartate-semialdehyde dehydrogenase: CKBE_00348.
2-Oxoglutarate => Succinyl-CoA. 2-Oxoglutarate + CoA + NAD+ <=> Succinyl-CoA + CO2 + NADH + H+ (R08549, EC 1.2.1.105). Catalysed by 2-oxoglutarate dehydrogenase E1 component: sucA (CKBE_00555); dihydrolipoyl dehydrogenase: CKBE_00424, CKBE_00553; 2-oxoglutarate dehydrogenase E2 component (dihydrolipoamide succinyltransferase): odhB (CKBE_00554).
2-Oxoadipate => Glutaryl-CoA. 2-Oxoadipate + CoA + NAD+ <=> Glutaryl-CoA + CO2 + NADH + H+ (R01933, EC 1.2.1.-). Catalysed by dihydrolipoyl dehydrogenase: CKBE_00424, CKBE_00553; 2-oxoglutarate dehydrogenase E2 component (dihydrolipoamide succinyltransferase): odhB.
2-Oxoadipate <=> L-2-Aminoadipate. L-2-Aminoadipate + 2-Oxoglutarate <=> 2-Oxoadipate + L-Glutamate (R01939, EC 2.6.1.39). Catalysed by 2-aminoadipate transaminase: CKBE_00112.
Pyruvate => Acetyl-CoA. Pyruvate + CoA + NAD+ <=> Acetyl-CoA + CO2 + NADH + H+ (R00209, EC 1.2.1.104). Catalysed by pyruvate dehydrogenase E1 component: aceE (CKBE_00422); dihydrolipoyl dehydrogenase: CKBE_00424, CKBE_00553; pyruvate dehydrogenase E2 component (dihydrolipoyllysine-residue acetyltransferase): CKBE_00423.
3-Methyl-2-oxobutanoic acid => 2-Methylpropanoyl-CoA. 3-Methyl-2-oxobutanoic acid + CoA + NAD+ <=> 2-Methylpropanoyl-CoA + CO2 + NADH + H+ (R01210, EC 1.2.1.25). Catalysed by dihydrolipoyl dehydrogenase: CKBE_00424, CKBE_00553.
(S)-3-Methyl-2-oxopentanoic acid => (S)-2-Methylbutanoyl-CoA. (S)-3-Methyl-2-oxopentanoic acid + CoA + NAD+ <=> (S)-2-Methylbutanoyl-CoA + CO2 + NADH + H+ (R03171, EC 1.2.1.25). Catalysed by dihydrolipoyl dehydrogenase: CKBE_00424, CKBE_00553.
alpha-Isopropylmalate => (2R,3S)-3-Isopropylmalate. (2R,3S)-3-Isopropylmalate <=> alpha-Isopropylmalate (R10170, EC 4.2.1.33). Catalysed by 3-isopropylmalate/(R)-2-methylmalate dehydratase large subunit: CKBE_00345; 3-isopropylmalate/(R)-2-methylmalate dehydratase small subunit: leuD.
(2R,3S)-3-Isopropylmalate => 4-Methyl-2-oxopentanoate. (2R,3S)-3-Isopropylmalate + NAD+ <=> 4-Methyl-2-oxopentanoate + CO2 + NADH + H+ (R10052, EC 1.1.1.85). Catalysed by 3-isopropylmalate dehydrogenase: leuB.
4-Methyl-2-oxopentanoate => 3-Methylbutanoyl-CoA. 4-Methyl-2-oxopentanoate + CoA + NAD+ <=> 3-Methylbutanoyl-CoA + CO2 + NADH + H+ (R01651, EC 1.2.1.25). Catalysed by dihydrolipoyl dehydrogenase: CKBE_00424, CKBE_00553.
L-Alanine <=> Pyruvate. L-Alanine + Glyoxylate <=> Pyruvate + Glycine (R00369, EC 2.6.1.-). Catalysed by 2-aminoadipate transaminase: CKBE_00112.
2-(2'-Methylthio)ethylmalic acid <=> 3-(2'-Methylthio)ethylmalic acid (R08620, EC 4.2.1.170). Catalysed by 3-isopropylmalate/(R)-2-methylmalate dehydratase large subunit: CKBE_00345.
2-(3'-Methylthio)propylmalic acid <=> 3-(3'-Methylthio)propylmalic acid (R08624, EC 4.2.1.170). Catalysed by 3-isopropylmalate/(R)-2-methylmalate dehydratase large subunit: CKBE_00345.
2-(4'-Methylthio)butylmalic acid <=> 3-(4'-Methylthio)butylmalic acid (R08628, EC 4.2.1.170). Catalysed by 3-isopropylmalate/(R)-2-methylmalate dehydratase large subunit: CKBE_00345.
2-(5'-Methylthio)pentylmalic acid <=> 3-(5'-Methylthio)pentylmalic acid (R08634, EC 4.2.1.170). Catalysed by 3-isopropylmalate/(R)-2-methylmalate dehydratase large subunit: CKBE_00345.
2-(6'-Methylthio)hexylmalic acid <=> 3-(6'-Methylthio)hexylmalic acid (R08641, EC 4.2.1.170). Catalysed by 3-isopropylmalate/(R)-2-methylmalate dehydratase large subunit: CKBE_00345.
2-(7'-Methylthio)heptylmalic acid <=> 3-(7'-Methylthio)heptylmalic acid (R08645, EC 4.2.1.170). Catalysed by 3-isopropylmalate/(R)-2-methylmalate dehydratase large subunit: CKBE_00345.

## Modules complete in this genome
Ornithine biosynthesis, glutamate => ornithine (M00028)
Leucine biosynthesis, 2-oxoisovalerate => 2-oxoisocaproate (M00432)
Pyruvate oxidation, pyruvate => acetyl-CoA (M00307)
